Naphthalene degradation - Corynebacterium diphtheriae PW8
KEGG pathway cdw00626
Organism: Corynebacterium diphtheriae PW8 (Prokaryotes > Bacteria > Actinomycetota > Corynebacterium)
Projected from a reference pathway through KEGG orthologs, so not all of it need apply to this organism.
Class: Metabolism > Xenobiotics biodegradation and metabolism

Reactions:
* 1-Hydroxymethylnaphthalene => 1-Naphthaldehyde. 1-Hydroxymethylnaphthalene + NAD+ <=> 1-Naphthaldehyde + NADH + H+ (R06917, EC 1.1.1.1). Catalysed by alcohol dehydrogenase, propanol-preferring: adhA (CDPW8_2072).
* (2-Naphthyl)methanol => 2-Naphthaldehyde. (2-Naphthyl)methanol + NAD+ <=> 2-Naphthaldehyde + NADH + H+ (R06927, EC 1.1.1.1). Catalysed by alcohol dehydrogenase, propanol-preferring: adhA.
